akk_GCF_018847015.1 (Zhangjyfree/fast-mic-manuscript): protocatechuate degradation I (meta-cleavage pathway)
Organism: an organism or community that the file does not name
4 reactions and 3 genes.

1. oxaloacetate carboxy-lyase (pyruvate-forming) (rxn00162_c0), EC 1.1.1.40
   H+ + Oxaloacetate -> CO2 + Pyruvate  (cytosol)
   Genes: NZ_CP072018_1_1724 or NZ_CP072018_1_1981 or NZ_CP072018_1_2183

2. D-4-Hydroxy-2-oxoglutarate glyoxylate-lyase (rxn15044_c0), EC 4.1.1.112
   (2R)-2-hydroxy-4-oxopentanedioate <-> Pyruvate + Glyoxalate  (cytosol)
   Genes: NZ_CP072018_1_1724 or NZ_CP072018_1_1981

3. 2-Hydroxyethylenedicarboxylate carboxy-lyase (pyruvate-forming) (rxn00164_c0), EC 4.1.1.112
   H+ + enol-Oxaloacetate -> CO2 + Pyruvate  (cytosol)
   Genes: NZ_CP072018_1_1724 or NZ_CP072018_1_1981

4. methyloxaloacetate carboxy-lyase (2-oxobutanoate-forming) (rxn00736_c0), EC 4.1.1.112
   H+ + Methyloxaloacetate -> CO2 + 2-Oxobutyrate  (cytosol)
   Genes: NZ_CP072018_1_1724 or NZ_CP072018_1_1981

Genes: NZ_CP072018_1_1724, NZ_CP072018_1_1981, NZ_CP072018_1_2183